Mada106 (Talon-Jost/SynCom): NADH to fumarate electron transfer
Organism: an organism or community that the file does not name
6 reactions and 3 genes.

reaction | equation | compartment | EC | gene rule | PMID
fumarate reductase | Fumarate + Menaquinol 8 → Succinate + Menaquinone 8 | cytosol | 1.3.5.1 | gnl_DSMZ_unitig_0_quiver_consensus_2559873_2559301 and (gnl_DSMZ_unitig_0_quiver_consensus_2561822_2559876 or gnl_DSMZ_unitig_0_quiver_consensus_2628142_2626586) | -
fumarate reductase complex (i.e. FRD, involved in anaerobic respiration, repressed in aerobic respiration) | Succinate + Ubiquinone-8 → Fumarate + Ubiquinol-8 | cytosol | 1.3.5.1 | gnl_DSMZ_unitig_0_quiver_consensus_2561822_2559876 or gnl_DSMZ_unitig_0_quiver_consensus_2628142_2626586 | -
fumarate reductase | Fumarate + 2-Demethylmenaquinol 8 → Succinate + 2-Demethylmenaquinone 8 | cytosol | 1.3.5.1 | gnl_DSMZ_unitig_0_quiver_consensus_2559873_2559301 and (gnl_DSMZ_unitig_0_quiver_consensus_2561822_2559876 or gnl_DSMZ_unitig_0_quiver_consensus_2628142_2626586) | -
Succinic dehydrogenase | Succinate + Ubiquinone-6 → Fumarate + Ubiquinol-6 | cytosol | 1.3.5.1 | gnl_DSMZ_unitig_0_quiver_consensus_2561822_2559876 or gnl_DSMZ_unitig_0_quiver_consensus_2628142_2626586 | -
succinate dehydrogenase (menaquinol 7:0 proton) | Fumarate [cytosol] + mql7 [extracellular space] ⇌ Succinate [cytosol] + Menaquinone 7 [extracellular space] | several | 1.3.5.1 | gnl_DSMZ_unitig_0_quiver_consensus_2559873_2559301 and (gnl_DSMZ_unitig_0_quiver_consensus_2561822_2559876 or gnl_DSMZ_unitig_0_quiver_consensus_2628142_2626586) | -
succinate dehydrogenase (methylmenaquinol 7: 0proton) | Fumarate [cytosol] + methymenaquinol 7 [extracellular space] → Succinate [cytosol] + methylmenaquinone 7 [extracellular space] | several | 1.3.5.1 | gnl_DSMZ_unitig_0_quiver_consensus_2559873_2559301 and (gnl_DSMZ_unitig_0_quiver_consensus_2561822_2559876 or gnl_DSMZ_unitig_0_quiver_consensus_2628142_2626586) | -